EMBL GEMs Streptococcus parauberis KCTC 11537: Galactose metabolism
Organism: Streptococcus parauberis KCTC 11537
6 reactions and 3 genes.
The model file names no subsystems; reactions are grouped by the subsystem or pathway that their identifiers have in BiGG, VMH, KEGG or MetaCyc, so a group may be only a fragment of its pathway.

reaction | equation | compartment | EC | gene rule | PMID
6PGALSZ: 6-phospho-beta-galactosidase | H2O + Lactose-6-phosphate => D-Glucose + D-Galactose 6-phosphate | cytosol | - | - | -
GAL6PI: Galactose-6-phosphate isomerase | D-Galactose 6-phosphate <=> D-Tagatose 6-phosphate | cytosol | - | WP_013793675.1 and WP_013793676.1 | -
GALT: Galactose 1 phosphate uridylyltransferase | Alpha-D-Galactose 1-phosphate + H+ + UTP <=> Diphosphate + UDPgalactose | cytosol | 2.7.7.64 | WP_003103637.1 | -
RAFGH: Raffinose galactohydrolase | H2O + Raffinose => D-Galactose + Sucrose | cytosol | 3.2.1.22 | - | -
GLCAASE3: Beta-glucuronidase (tryptophanyl) | H2O + Tryptophanyl-beta-D-glucuronide => D-Glucuronate + H+ + L-Tryptophan | cytosol | - | - | -
GLCURT: Glucuronosyltransferase (tryptophanyl) | L-Tryptophan + UDP-D-glucuronate <=> UDP + Tryptophanyl-beta-D-glucuronide | cytosol | - | - | -

Genes: WP_013793675.1, WP_013793676.1, WP_003103637.1